Metabolic pathways - Paenibacillus amylolyticus (part 2 of 3)
KEGG pathway pamy01100
Organism: Paenibacillus amylolyticus (Prokaryotes > Bacteria > Bacilli > Paenibacillus)
Projected from a reference pathway through KEGG orthologs, so not all of it need apply to this organism.

C5 isoprenoid biosynthesis, non-mevalonate pathway (module M00096, partly present)
4. 4-(Cytidine 5'-diphospho)-2-C-methyl-D-erythritol <=> 2-Phospho-4-(cytidine 5'-diphospho)-2-C-methyl-D-erythritol. 4-(Cytidine 5'-diphospho)-2-C-methyl-D-erythritol + ATP <=> 2-Phospho-4-(cytidine 5'-diphospho)-2-C-methyl-D-erythritol + ADP (R05634, EC 2.7.1.148). Catalysed by 4-diphosphocytidyl-2-C-methyl-D-erythritol kinase: ispE (P9222_05140), ispE (V6668_00180).
5. 2-Phospho-4-(cytidine 5'-diphospho)-2-C-methyl-D-erythritol <=> 2-C-Methyl-D-erythritol 2,4-cyclodiphosphate. 2-Phospho-4-(cytidine 5'-diphospho)-2-C-methyl-D-erythritol <=> 2-C-Methyl-D-erythritol 2,4-cyclodiphosphate + CMP (R05637, EC 4.6.1.12). Catalysed by 2-C-methyl-D-erythritol 2,4-cyclodiphosphate synthase: ispF (P9222_09645), ispF (V6668_26945).
6. 2-C-Methyl-D-erythritol 2,4-cyclodiphosphate <=> 1-Hydroxy-2-methyl-2-butenyl 4-diphosphate. 2-C-Methyl-D-erythritol 2,4-cyclodiphosphate + 2 Reduced ferredoxin <=> 1-Hydroxy-2-methyl-2-butenyl 4-diphosphate + H2O + 2 Oxidized ferredoxin (R08689, EC 1.17.7.1). Catalysed by (E)-4-hydroxy-3-methylbut-2-enyl-diphosphate synthase: ispG (V6668_23865). Alternatively: 1-Hydroxy-2-methyl-2-butenyl 4-diphosphate + H2O + Oxidized flavodoxin <=> 2-C-Methyl-D-erythritol 2,4-cyclodiphosphate + Reduced flavodoxin (R10859, EC 1.17.7.3). Catalysed by (E)-4-hydroxy-3-methylbut-2-enyl-diphosphate synthase: ispG.
7. 1-Hydroxy-2-methyl-2-butenyl 4-diphosphate <=> Isopentenyl diphosphate. 1-Hydroxy-2-methyl-2-butenyl 4-diphosphate + 2 Reduced ferredoxin + 2 H+ <=> Isopentenyl diphosphate + 2 Oxidized ferredoxin + H2O (R05884, EC 1.17.7.4). Catalysed by 4-hydroxy-3-methylbut-2-en-1-yl diphosphate reductase: V6668_09255.
8. Isopentenyl diphosphate <=> Dimethylallyl diphosphate. Reaction R01123. No gene is listed for this step.

Pimeloyl-ACP biosynthesis, BioC-BioH pathway, malonyl-ACP => pimeloyl-ACP (module M00572, partly present)
1. Malonyl-[acyl-carrier protein] <=> Malonyl-[acp] methyl ester. Reaction R09543. No gene is listed for this step.
2. Malonyl-[acp] methyl ester <=> 3-Ketoglutaryl-[acp] methyl ester. Malonyl-[acp] methyl ester + Malonyl-[acyl-carrier protein] <=> 3-Ketoglutaryl-[acp] methyl ester + CO2 + Acyl-carrier protein (R10115, EC 2.3.1.179). Catalysed by 3-oxoacyl-[acyl-carrier-protein] synthase II: fabF.
3. 3-Ketoglutaryl-[acp] methyl ester <=> 3-Hydroxyglutaryl-[acp] methyl ester. 3-Ketoglutaryl-[acp] methyl ester + NADPH + H+ <=> 3-Hydroxyglutaryl-[acp] methyl ester + NADP+ (R10116, EC 1.1.1.100). Catalysed by 3-oxoacyl-[acyl-carrier protein] reductase: fabG.
4. 3-Hydroxyglutaryl-[acp] methyl ester <=> Enoylglutaryl-[acp] methyl ester. 3-Hydroxyglutaryl-[acp] methyl ester <=> Enoylglutaryl-[acp] methyl ester + H2O (R10117, EC 4.2.1.59). Catalysed by 3-hydroxyacyl-[acyl-carrier-protein] dehydratase: fabZ.
5. Enoylglutaryl-[acp] methyl ester <=> Glutaryl-[acp] methyl ester. Reaction R10118. No gene is listed for this step.
6. Glutaryl-[acp] methyl ester <=> 3-Ketopimeloyl-[acp] methyl ester. Glutaryl-[acp] methyl ester + Malonyl-[acyl-carrier protein] <=> 3-Ketopimeloyl-[acp] methyl ester + CO2 + Acyl-carrier protein (R10119, EC 2.3.1.179). Catalysed by 3-oxoacyl-[acyl-carrier-protein] synthase II: fabF.
7. 3-Ketopimeloyl-[acp] methyl ester <=> 3-Hydroxypimeloyl-[acp] methyl ester. 3-Ketopimeloyl-[acp] methyl ester + NADPH + H+ <=> 3-Hydroxypimeloyl-[acp] methyl ester + NADP+ (R10120, EC 1.1.1.100). Catalysed by 3-oxoacyl-[acyl-carrier protein] reductase: fabG.
8. 3-Hydroxypimeloyl-[acp] methyl ester <=> Enoylpimeloyl-[acp] methyl ester. 3-Hydroxypimeloyl-[acp] methyl ester <=> Enoylpimeloyl-[acp] methyl ester + H2O (R10121, EC 4.2.1.59). Catalysed by 3-hydroxyacyl-[acyl-carrier-protein] dehydratase: fabZ.
9. Enoylpimeloyl-[acp] methyl ester <=> Pimeloyl-[acyl-carrier protein] methyl ester. Reaction R10122. No gene is listed for this step.
10. Pimeloyl-[acyl-carrier protein] methyl ester <=> Pimeloyl-[acyl-carrier protein]. Reaction R09725. No gene is listed for this step.

Shikimate pathway, phosphoenolpyruvate + erythrose-4P => chorismate (module M00022, partly present)
1. Phosphoenolpyruvate + D-Erythrose 4-phosphate <=> 2-Dehydro-3-deoxy-D-arabino-heptonate 7-phosphate. Phosphoenolpyruvate + D-Erythrose 4-phosphate + H2O <=> 2-Dehydro-3-deoxy-D-arabino-heptonate 7-phosphate + Orthophosphate (R01826, EC 2.5.1.54). Catalysed by 3-deoxy-7-phosphoheptulonate synthase: aroF (P9222_28575), aroF (V6668_09260).
2. 2-Dehydro-3-deoxy-D-arabino-heptonate 7-phosphate <=> 3-Dehydroquinate. 2-Dehydro-3-deoxy-D-arabino-heptonate 7-phosphate <=> 3-Dehydroquinate + Orthophosphate (R03083, EC 4.2.3.4). Catalysed by 3-dehydroquinate synthase: aroB (V6668_19005).
3. 3-Dehydroquinate <=> 3-Dehydroshikimate. 3-Dehydroquinate <=> 3-Dehydroshikimate + H2O (R03084, EC 4.2.1.10). Catalysed by 3-dehydroquinate dehydratase II: aroQ (P9222_16870).
4. 3-Dehydroshikimate <=> Shikimate. Reaction R02413. No gene is listed for this step.
5. Shikimate <=> Shikimate 3-phosphate. Reaction R02412. No gene is listed for this step.
6. Shikimate 3-phosphate <=> 5-O-(1-Carboxyvinyl)-3-phosphoshikimate. Phosphoenolpyruvate + Shikimate 3-phosphate <=> Orthophosphate + 5-O-(1-Carboxyvinyl)-3-phosphoshikimate (R03460, EC 2.5.1.19). Catalysed by 3-phosphoshikimate 1-carboxyvinyltransferase: aroA (P9222_16190), aroA (V6668_20595).
7. 5-O-(1-Carboxyvinyl)-3-phosphoshikimate <=> Chorismate. 5-O-(1-Carboxyvinyl)-3-phosphoshikimate <=> Chorismate + Orthophosphate (R01714, EC 4.2.3.5). Catalysed by chorismate synthase: aroC (P9222_17750).

Thiamine biosynthesis, prokaryotes, AIR (+ DXP/glycine) => TMP/TPP (module M00895, partly present)
1. Sulfur-carrier protein <=> Adenylyl-[sulfur-carrier protein]. Reaction R07459. No gene is listed for this step.
2. Adenylyl-[sulfur-carrier protein] <=> Thiocarboxy-[sulfur-carrier protein]. [Enzyme]-S-sulfanylcysteine + Adenylyl-[sulfur-carrier protein] + Reduced acceptor <=> AMP + Thiocarboxy-[sulfur-carrier protein] + [Enzyme]-cysteine + Acceptor (R07461, EC 2.8.1.4). Catalysed by tRNA uracil 4-sulfurtransferase: thiI (P9222_15485).
3. New starting compound: Glycine <=> Iminoglycine. Glycine + Oxygen <=> Iminoglycine + Hydrogen peroxide (R07463, EC 1.4.3.19). Catalysed by glycine oxidase: thiO (P9222_19165).
4. 1-Deoxy-D-xylulose 5-phosphate + Iminoglycine + Thiocarboxy-[sulfur-carrier protein] <=> 2-[(2R,5Z)-2-Carboxy-4-methylthiazol-5(2H)-ylidene]ethyl phosphate. Reaction R10247. No gene is listed for this step.
5. 2-[(2R,5Z)-2-Carboxy-4-methylthiazol-5(2H)-ylidene]ethyl phosphate <=> 2-(2-Carboxy-4-methylthiazol-5-yl)ethyl phosphate. Reaction R09977. No gene is listed for this step.
6. New starting compound: Aminoimidazole ribotide <=> 4-Amino-2-methyl-5-(phosphooxymethyl)pyrimidine. Aminoimidazole ribotide + S-Adenosyl-L-methionine <=> 4-Amino-2-methyl-5-(phosphooxymethyl)pyrimidine + 5'-Deoxyadenosine + L-Methionine + Formate + CO (R03472, EC 4.1.99.17). Catalysed by phosphomethylpyrimidine synthase: thiC (V6668_03525).
7. 4-Amino-2-methyl-5-(phosphooxymethyl)pyrimidine <=> 4-Amino-5-hydroxymethyl-2-methylpyrimidine diphosphate. ATP + 4-Amino-2-methyl-5-(phosphooxymethyl)pyrimidine <=> ADP + 4-Amino-5-hydroxymethyl-2-methylpyrimidine diphosphate (R04509, EC 2.7.4.7). Catalysed by hydroxymethylpyrimidine/phosphomethylpyrimidine kinase: thiD (P9222_33155).
8. 4-Amino-5-hydroxymethyl-2-methylpyrimidine diphosphate + 2-(2-Carboxy-4-methylthiazol-5-yl)ethyl phosphate <=> Thiamin monophosphate. 4-Amino-5-hydroxymethyl-2-methylpyrimidine diphosphate + 2-(2-Carboxy-4-methylthiazol-5-yl)ethyl phosphate <=> Thiamin monophosphate + Diphosphate + CO2 (R10712, EC 2.5.1.3). Catalysed by thiamine-phosphate pyrophosphorylase: thiE (P9222_33160).
9. Thiamin monophosphate <=> Thiamin diphosphate. Reaction R00617. No gene is listed for this step.

UDP-MurNAc biosynthesis, Fru-6P => UDP-MurNAc (module M00995, partly present)
1. D-Fructose 6-phosphate <=> D-Glucosamine 6-phosphate. L-Glutamine + D-Fructose 6-phosphate <=> L-Glutamate + D-Glucosamine 6-phosphate (R00768, EC 2.6.1.16). Catalysed by glutamine---fructose-6-phosphate transaminase (isomerizing): glmS (V6668_26480).
2. D-Glucosamine 6-phosphate <=> alpha-D-Glucosamine 1-phosphate. alpha-D-Glucosamine 1-phosphate <=> D-Glucosamine 6-phosphate (R02060, EC 5.4.2.10). Catalysed by phosphoglucosamine mutase: glmM (P9222_10090), glmM (V6668_26485).
3. alpha-D-Glucosamine 1-phosphate <=> N-Acetyl-alpha-D-glucosamine 1-phosphate. Reaction R05332. No gene is listed for this step.
4. N-Acetyl-alpha-D-glucosamine 1-phosphate <=> UDP-N-acetyl-alpha-D-glucosamine. Reaction R00416. No gene is listed for this step.
5. UDP-N-acetyl-alpha-D-glucosamine <=> UDP-N-acetyl-3-(1-carboxyvinyl)-D-glucosamine. Phosphoenolpyruvate + UDP-N-acetyl-alpha-D-glucosamine <=> UDP-N-acetyl-3-(1-carboxyvinyl)-D-glucosamine + Orthophosphate (R00660, EC 2.5.1.7). Catalysed by UDP-N-acetylglucosamine 1-carboxyvinyltransferase: V6668_00625.
6. UDP-N-acetyl-3-(1-carboxyvinyl)-D-glucosamine <=> UDP-N-acetylmuramate. UDP-N-acetylmuramate + NAD+ <=> UDP-N-acetyl-3-(1-carboxyvinyl)-D-glucosamine + NADH + H+ (R03191, EC 1.3.1.98). Catalysed by UDP-N-acetylmuramate dehydrogenase: murB (P9222_15660). Alternatively: UDP-N-acetylmuramate + NADP+ <=> UDP-N-acetyl-3-(1-carboxyvinyl)-D-glucosamine + NADPH + H+ (R03192, EC 1.3.1.98). Catalysed by UDP-N-acetylmuramate dehydrogenase: murB.

Purine degradation, xanthine => urea (module M00546, partly present)
1. Xanthine <=> Urate. Reaction R02103 or R02107. No gene is listed for this step.
2. Urate <=> 5-Hydroxyisourate. Urate + Oxygen + H2O <=> 5-Hydroxyisourate + Hydrogen peroxide (R02106, EC 1.7.3.3). Catalysed by urate oxidase / 2-oxo-4-hydroxy-4-carboxy-5-ureidoimidazoline decarboxylase: pucL (P9222_19655).
3. 5-Hydroxyisourate <=> 5-Hydroxy-2-oxo-4-ureido-2,5-dihydro-1H-imidazole-5-carboxylate. 5-Hydroxyisourate + H2O <=> 5-Hydroxy-2-oxo-4-ureido-2,5-dihydro-1H-imidazole-5-carboxylate (R06601, EC 3.5.2.17). Catalysed by 5-hydroxyisourate hydrolase: uraH (P9222_19660).
4. 5-Hydroxy-2-oxo-4-ureido-2,5-dihydro-1H-imidazole-5-carboxylate <=> (S)-Allantoin. 5-Hydroxy-2-oxo-4-ureido-2,5-dihydro-1H-imidazole-5-carboxylate <=> (S)-Allantoin + CO2 (R06604, EC 4.1.1.97). Catalysed by urate oxidase / 2-oxo-4-hydroxy-4-carboxy-5-ureidoimidazoline decarboxylase: pucL.
5. (S)-Allantoin <=> Allantoate. (S)-Allantoin + H2O <=> Allantoate (R02425, EC 3.5.2.5). Catalysed by allantoinase: allB (P9222_19665).
6. Allantoate <=> Urea. Reaction R02422. No gene is listed for this step.

Ornithine-ammonia cycle (module M00978, partly present)
1. Ammonia <=> L-Glutamine. ATP + L-Glutamate + Ammonia <=> ADP + Orthophosphate + L-Glutamine (R00253, EC 6.3.1.2). Catalysed by glutamine synthetase: glnA (P9222_18995), glnA (P9222_28570), glnA (V6668_09265), glnA (V6668_17890).
2. L-Glutamine <=> Carbamoyl phosphate. 2 ATP + L-Glutamine + HCO3- + H2O <=> 2 ADP + Orthophosphate + L-Glutamate + Carbamoyl phosphate (R00575, EC 6.3.5.5). Catalysed by carbamoyl-phosphate synthase large subunit: carB (V6668_20915); carbamoyl-phosphate synthase small subunit: carA (V6668_20920).
3. Carbamoyl phosphate <=> L-Citrulline. Reaction R01398. No gene is listed for this step.
4. L-Citrulline <=> N-(L-Arginino)succinate. ATP + L-Citrulline + L-Aspartate <=> AMP + Diphosphate + N-(L-Arginino)succinate (R01954, EC 6.3.4.5). Catalysed by argininosuccinate synthase: V6668_27200.
5. N-(L-Arginino)succinate <=> L-Arginine. N-(L-Arginino)succinate <=> Fumarate + L-Arginine (R01086, EC 4.3.2.1). Catalysed by argininosuccinate lyase: argH (V6668_27195).
6. L-Arginine <=> CO2 + Ammonia. Reaction R13308. No gene is listed for this step.

Adenine ribonucleotide biosynthesis, IMP => ADP,ATP (module M00049, partly present)
1. IMP <=> N6-(1,2-Dicarboxyethyl)-AMP. GTP + IMP + L-Aspartate <=> GDP + Orthophosphate + N6-(1,2-Dicarboxyethyl)-AMP (R01135, EC 6.3.4.4). Catalysed by adenylosuccinate synthase: V6668_30180.
2. N6-(1,2-Dicarboxyethyl)-AMP <=> AMP. N6-(1,2-Dicarboxyethyl)-AMP <=> Fumarate + AMP (R01083, EC 4.3.2.2). Catalysed by adenylosuccinate lyase: purB.
3. AMP <=> ADP. ATP + AMP <=> 2 ADP (R00127, EC 2.7.4.3). Catalysed by adenylate kinase: V6668_26715.
4. ADP <=> ATP. Reaction R00331. No gene is listed for this step.

Guanine ribonucleotide biosynthesis, IMP => GDP,GTP (module M00050, partly present)
1. IMP <=> Xanthosine 5'-phosphate. IMP + NAD+ + H2O <=> Xanthosine 5'-phosphate + NADH + H+ (R01130, EC 1.1.1.205). Catalysed by IMP dehydrogenase: guaB (V6668_00425).
2. Xanthosine 5'-phosphate <=> GMP. ATP + Xanthosine 5'-phosphate + Ammonia <=> AMP + Diphosphate + GMP (R01230, EC 6.3.5.2). Catalysed by GMP synthase (glutamine-hydrolysing): guaA (V6668_03760). Alternatively: ATP + Xanthosine 5'-phosphate + L-Glutamine + H2O <=> AMP + Diphosphate + GMP + L-Glutamate (R01231, EC 6.3.5.2). Catalysed by GMP synthase (glutamine-hydrolysing): guaA.
3. GMP <=> GDP. Reaction R00332. No gene is listed for this step.
4. GDP <=> GTP. Reaction R00330. No gene is listed for this step.

Pyrimidine ribonucleotide biosynthesis, UMP => UDP/UTP,CDP/CTP (module M00052, partly present)
1. UMP <=> UDP. ATP + UMP <=> ADP + UDP (R00158, EC 2.7.4.22). Catalysed by uridylate kinase: pyrH (P9222_26135), pyrH (V6668_11575).
2. UDP <=> UTP. Reaction R00156. No gene is listed for this step.
3. UTP <=> CTP. ATP + UTP + Ammonia <=> ADP + Orthophosphate + CTP (R00571, EC 6.3.4.2). Catalysed by CTP synthase: V6668_00610. Alternatively: ATP + UTP + L-Glutamine + H2O <=> ADP + Orthophosphate + CTP + L-Glutamate (R00573, EC 6.3.4.2). Catalysed by CTP synthase: V6668_00610.
4. CTP <=> CDP. Reaction R00570. No gene is listed for this step.

Polyamine biosynthesis, arginine => agmatine => putrescine => spermidine (module M00133, partly present)
1. L-Arginine <=> Agmatine. L-Arginine <=> Agmatine + CO2 (R00566, EC 4.1.1.19). Catalysed by arginine decarboxylase: V6668_20625.
2. Agmatine <=> Putrescine. Reaction R01157. No gene is listed for this step.
3. New starting compound: S-Adenosyl-L-methionine <=> S-Adenosylmethioninamine. S-Adenosyl-L-methionine + H+ <=> S-Adenosylmethioninamine + CO2 (R00178, EC 4.1.1.50). Catalysed by S-adenosylmethionine decarboxylase: speD (P9222_29965), speD (V6668_07720), speD (V6668_23840).
4. S-Adenosylmethioninamine + Putrescine <=> Spermidine. S-Adenosylmethioninamine + Putrescine <=> 5'-Methylthioadenosine + Spermidine (R01920, EC 2.5.1.16). Catalysed by spermidine synthase: speE (V6668_00555).

NAD biosynthesis, aspartate => quinolinate => NAD (module M00115, partly present)
1. L-Aspartate <=> Iminoaspartate. L-Aspartate + Oxygen <=> Iminoaspartate + Hydrogen peroxide (R00481, EC 1.4.3.16). Catalysed by L-aspartate oxidase: nadB (P9222_05000).
2. Iminoaspartate <=> Quinolinate. Quinolinate + 2 H2O + Orthophosphate <=> Iminoaspartate + Glycerone phosphate (R04292, EC 2.5.1.72). Catalysed by quinolinate synthase: nadA (V6668_00310).
3. Quinolinate <=> Nicotinate D-ribonucleotide. Nicotinate D-ribonucleotide + Diphosphate + CO2 <=> Quinolinate + 5-Phospho-alpha-D-ribose 1-diphosphate (R03348, EC 2.4.2.19). Catalysed by nicotinate-nucleotide pyrophosphorylase (carboxylating): nadC (P9222_04995).
4. Nicotinate D-ribonucleotide <=> Deamino-NAD+. Reaction R03005. No gene is listed for this step.
5. Deamino-NAD+ <=> NAD+. Reaction R00189 or R00257. No gene is listed for this step.

Isoleucine biosynthesis, pyruvate => 2-oxobutanoate (module M00535, partly present)
1. Pyruvate <=> (R)-2-Methylmalate. Reaction R07399. No gene is listed for this step.
2. (R)-2-Methylmalate <=> 2-Methylmaleate. (R)-2-Methylmalate <=> 2-Methylmaleate + H2O (R03896, EC 4.2.1.35). Catalysed by 3-isopropylmalate/(R)-2-methylmalate dehydratase large subunit: leuC; 3-isopropylmalate/(R)-2-methylmalate dehydratase small subunit: leuD.
3. 2-Methylmaleate <=> D-erythro-3-Methylmalate. 2-Methylmaleate + H2O <=> D-erythro-3-Methylmalate (R03898, EC 4.2.1.35). Catalysed by 3-isopropylmalate/(R)-2-methylmalate dehydratase large subunit: leuC; 3-isopropylmalate/(R)-2-methylmalate dehydratase small subunit: leuD.
4. D-erythro-3-Methylmalate <=> 2-Oxobutanoate. 2-Oxobutanoate + CO2 + NADH + H+ <=> D-erythro-3-Methylmalate + NAD+ (R00994, EC 1.1.1.85). Catalysed by 3-isopropylmalate dehydrogenase: leuB.

Betaine degradation, bacteria, betaine => pyruvate (module M00975, partly present)
1. Betaine <=> N,N-Dimethylglycine. Reaction R13016. No gene is listed for this step.
2. N,N-Dimethylglycine <=> Sarcosine. Reaction R01564 or R01565 or R13028. No gene is listed for this step.
3. Sarcosine <=> Glycine. Sarcosine + H2O + Oxygen <=> Glycine + Formaldehyde + Hydrogen peroxide (R00610, EC 1.5.3.1). Catalysed by sarcosine oxidase: solA (V6668_22520).
4. Glycine <=> L-Serine. 5,10-Methylenetetrahydrofolate + Glycine + H2O <=> Tetrahydrofolate + L-Serine (R00945, EC 2.1.2.1). Catalysed by glycine hydroxymethyltransferase: glyA (P9222_08705), glyA (P9222_22760), glyA (V6668_27590).
5. L-Serine <=> Pyruvate. L-Serine <=> Pyruvate + Ammonia (R00220, EC 4.3.1.17). Catalysed by L-serine dehydratase: sdaAB (P9222_21755), sdaAA (P9222_21760).

Thiamine salvage pathway, HMP/HET => TMP (module M00899, partly present)
1. 5-(2-Hydroxyethyl)-4-methylthiazole <=> 4-Methyl-5-(2-phosphooxyethyl)thiazole. Reaction R04448. No gene is listed for this step.
2. New starting compound: 4-Amino-5-hydroxymethyl-2-methylpyrimidine <=> 4-Amino-2-methyl-5-(phosphooxymethyl)pyrimidine. ATP + 4-Amino-5-hydroxymethyl-2-methylpyrimidine <=> ADP + 4-Amino-2-methyl-5-(phosphooxymethyl)pyrimidine (R03471, EC 2.7.1.49). Catalysed by hydroxymethylpyrimidine/phosphomethylpyrimidine kinase: thiD.
3. 4-Amino-2-methyl-5-(phosphooxymethyl)pyrimidine <=> 4-Amino-5-hydroxymethyl-2-methylpyrimidine diphosphate. Reaction R04509 (thiD), as in step 7 of module M00895.
4. 4-Amino-5-hydroxymethyl-2-methylpyrimidine diphosphate + 4-Methyl-5-(2-phosphooxyethyl)thiazole <=> Thiamin monophosphate. 4-Amino-5-hydroxymethyl-2-methylpyrimidine diphosphate + 4-Methyl-5-(2-phosphooxyethyl)thiazole <=> Diphosphate + Thiamin monophosphate (R03223, EC 2.5.1.3). Catalysed by thiamine-phosphate pyrophosphorylase: thiE.

Phosphatidylethanolamine (PE) biosynthesis, PA => PS => PE (module M00093, partly present)
1. Phosphatidate <=> CDP-diacylglycerol. Reaction R01799. No gene is listed for this step.
2. CDP-diacylglycerol <=> Phosphatidylserine. CDP-diacylglycerol + L-Serine <=> CMP + Phosphatidylserine (R01800, EC 2.7.8.8). Catalysed by CDP-diacylglycerol---serine O-phosphatidyltransferase: pssA (P9222_09625), pssA (P9222_10655).
3. Phosphatidylserine <=> Phosphatidylethanolamine. Phosphatidylserine <=> Phosphatidylethanolamine + CO2 (R02055, EC 4.1.1.65). Catalysed by phosphatidylserine decarboxylase: asd (P9222_12085).

Further reactions
Acetyl-CoA <=> Malonyl-CoA. ATP + Acetyl-CoA + HCO3- <=> ADP + Orthophosphate + Malonyl-CoA (R00742, EC 6.4.1.2). Catalysed by acetyl-CoA carboxylase, biotin carboxylase subunit: accC (V6668_19765); acetyl-CoA carboxylase carboxyl transferase subunit beta: accD (V6668_09820); acetyl-CoA carboxylase biotin carboxyl carrier protein: accB (P9222_16935).
4-Hydroxy-2-oxopentanoate <=> Pyruvate + Acetaldehyde. Acetaldehyde + Pyruvate <=> 4-Hydroxy-2-oxopentanoate (R00750, EC 4.1.3.39). Catalysed by 4-hydroxy 2-oxovalerate aldolase: V6668_09000.
2-Oxoglutarate <=> L-Glutamate. L-Glutamate + NADP+ + H2O <=> 2-Oxoglutarate + Ammonia + NADPH + H+ (R00248, EC 1.4.1.13). Catalysed by glutamate synthase (NADPH) small chain: V6668_17605.
L-Methionine <=> S-Adenosyl-L-methionine. Orthophosphate + Diphosphate + S-Adenosyl-L-methionine <=> ATP + L-Methionine + H2O (R00177, EC 2.5.1.6). Catalysed by S-adenosylmethionine synthetase: metK (V6668_27420).
L-Glutamate <=> L-Glutamyl-tRNA(Glu). tRNA(Glu) + L-Glutamate + ATP <=> L-Glutamyl-tRNA(Glu) + Diphosphate + AMP (R05578, EC 6.1.1.24). Catalysed by nondiscriminating glutamyl-tRNA synthetase: gltX (V6668_26940).
(S)-4-Amino-5-oxopentanoate <=> 5-Aminolevulinate. 5-Aminolevulinate <=> (S)-4-Amino-5-oxopentanoate (R02272, EC 5.4.3.8). Catalysed by glutamate-1-semialdehyde 2,1-aminomutase: V6668_03675, hemL (V6668_23805).
Uroporphyrinogen III <=> Coproporphyrinogen III. Uroporphyrinogen III <=> Coproporphyrinogen III + 4 CO2 (R03197, EC 4.1.1.37). Catalysed by uroporphyrinogen decarboxylase: hemE (V6668_10280).
Protoporphyrinogen IX <=> Protoporphyrin. Protoporphyrinogen IX + 3 Oxygen <=> Protoporphyrin + 3 Hydrogen peroxide (R03222, EC 1.3.3.4). Catalysed by protoporphyrinogen/coproporphyrinogen III oxidase: hemY (P9222_27480).
Protoporphyrin <=> Heme. Protoporphyrin + Fe2+ <=> Heme + 2 H+ (R00310, EC 4.98.1.1). Catalysed by protoporphyrin/coproporphyrin ferrochelatase: hemH (P9222_27485).
Glycine <=> Ammonia. Glycine + Tetrahydrofolate + NAD+ <=> 5,10-Methylenetetrahydrofolate + Ammonia + CO2 + NADH + H+ (R01221, EC 1.4.1.27). Catalysed by glycine cleavage system P protein (glycine dehydrogenase) subunit 1: gcvPA (P9222_13365); glycine cleavage system P protein (glycine dehydrogenase) subunit 2: gcvPB (P9222_13360).
Uridine <=> alpha-D-Ribose 1-phosphate. Uridine + Orthophosphate <=> Uracil + alpha-D-Ribose 1-phosphate (R01876, EC 2.4.2.2). Catalysed by pyrimidine-nucleoside phosphorylase: V6668_16990.
2,5-Diamino-6-(5-phospho-D-ribosylamino)pyrimidin-4(3H)-one <=> 5-Amino-6-(5'-phosphoribosylamino)uracil. 2,5-Diamino-6-(5-phospho-D-ribosylamino)pyrimidin-4(3H)-one + H2O <=> 5-Amino-6-(5'-phosphoribosylamino)uracil + Ammonia (R03459, EC 3.5.4.26). Catalysed by diaminohydroxyphosphoribosylaminopyrimidine deaminase / 5-amino-6-(5-phosphoribosylamino)uracil reductase: ribD (P9222_17230).
5-Amino-6-(5'-phosphoribosylamino)uracil <=> 5-Amino-6-(5'-phospho-D-ribitylamino)uracil. 5-Amino-6-(5'-phospho-D-ribitylamino)uracil + NADP+ <=> 5-Amino-6-(5'-phosphoribosylamino)uracil + NADPH + H+ (R03458, EC 1.1.1.193). Catalysed by diaminohydroxyphosphoribosylaminopyrimidine deaminase / 5-amino-6-(5-phosphoribosylamino)uracil reductase: ribD.
5-Amino-6-(1-D-ribitylamino)uracil + L-3,4-Dihydroxybutan-2-one 4-phosphate <=> 6,7-Dimethyl-8-(D-ribityl)lumazine. 5-Amino-6-(1-D-ribitylamino)uracil + L-3,4-Dihydroxybutan-2-one 4-phosphate <=> 6,7-Dimethyl-8-(D-ribityl)lumazine + 2 H2O + Orthophosphate (R04457, EC 2.5.1.78). Catalysed by 6,7-dimethyl-8-ribityllumazine synthase: ribE (P9222_17245), ribE (V6668_19475).
L-Aspartate 4-semialdehyde <=> (2S,4S)-4-Hydroxy-2,3,4,5-tetrahydrodipicolinate. L-Aspartate 4-semialdehyde + Pyruvate <=> (2S,4S)-4-Hydroxy-2,3,4,5-tetrahydrodipicolinate + H2O (R10147, EC 4.3.3.7). Catalysed by 4-hydroxy-tetrahydrodipicolinate synthase: dapA (P9222_26010).
Dimethylbenzimidazole <=> N1-(5-Phospho-alpha-D-ribosyl)-5,6-dimethylbenzimidazole. Nicotinate D-ribonucleotide + Dimethylbenzimidazole <=> Nicotinate + N1-(5-Phospho-alpha-D-ribosyl)-5,6-dimethylbenzimidazole + H+ (R04148, EC 2.4.2.21). Catalysed by nicotinate-nucleotide--dimethylbenzimidazole phosphoribosyltransferase: cobT (P9222_30175).
Adenosine-GDP-cobinamide + alpha-Ribazole <=> Cobamide coenzyme. Cobamide coenzyme + GMP <=> Adenosine-GDP-cobinamide + alpha-Ribazole (R05223, EC 2.7.8.26). Catalysed by adenosylcobinamide-GDP ribazoletransferase: cobS (P9222_30165).
Coproporphyrinogen III <=> Coproporphyrin III. Coproporphyrinogen III + 3 Oxygen <=> Coproporphyrin III + 3 Hydrogen peroxide (R04178, EC 1.3.3.15). Catalysed by protoporphyrinogen/coproporphyrinogen III oxidase: hemY.
Coproporphyrin III <=> Fe-coproporphyrin III. Fe-coproporphyrin III + 2 H+ <=> Coproporphyrin III + Fe2+ (R11329, EC 4.99.1.9). Catalysed by protoporphyrin/coproporphyrin ferrochelatase: hemH.
(Z)-But-2-ene-1,2,3-tricarboxylate <=> (2S,3R)-3-Hydroxybutane-1,2,3-tricarboxylate. (2S,3R)-3-Hydroxybutane-1,2,3-tricarboxylate <=> (Z)-But-2-ene-1,2,3-tricarboxylate + H2O (R04425, EC 4.2.1.99). Catalysed by aconitate hydratase A / 2-methylisocitrate dehydratase: acnA.
4-Methyl-2-oxopentanoate + Thiamin diphosphate <=> 3-Methyl-1-hydroxybutyl-ThPP + CO2 (R07601, EC 1.2.4.4). Catalysed by 2-oxoisovalerate dehydrogenase E1 component subunit alpha: V6668_19620; 2-oxoisovalerate dehydrogenase E1 component subunit beta: V6668_19615.
3-Methyl-1-hydroxybutyl-ThPP + Enzyme N6-(lipoyl)lysine <=> [Dihydrolipoyllysine-residue (2-methylpropanoyl)transferase] S-(3-methylbutanoyl)dihydrolipoyllysine + Thiamin diphosphate (R07602, EC 1.2.4.4). Catalysed by 2-oxoisovalerate dehydrogenase E1 component subunit alpha: V6668_19620; 2-oxoisovalerate dehydrogenase E1 component subunit beta: V6668_19615.
Anthraniloyl-CoA <=> 2-Methylquinolin-4-ol. Anthraniloyl-CoA + 2 Malonyl-CoA <=> 2-Methylquinolin-4-ol + 3 CO2 + 3 CoA (R12049, EC 2.3.1.-). Catalysed by acyl carrier protein: acpP (V6668_11210).
Indoleglycerol phosphate <=> Indole. Indoleglycerol phosphate <=> Indole + D-Glyceraldehyde 3-phosphate (R02340, EC 4.2.1.20). Catalysed by tryptophan synthase beta chain: trpB (P9222_17790), trpB (V6668_18975).
3-Methyl-2-oxobutanoic acid <=> 2-Dehydropantoate. 5,10-Methylenetetrahydrofolate + 3-Methyl-2-oxobutanoic acid + H2O <=> Tetrahydrofolate + 2-Dehydropantoate (R01226, EC 2.1.2.11). Catalysed by 3-methyl-2-oxobutanoate hydroxymethyltransferase: panB (P9222_17915).
Acetate <=> Acetyl-CoA. ATP + Acetate + CoA <=> AMP + Diphosphate + Acetyl-CoA (R00235, EC 6.2.1.1). Catalysed by acetyl-CoA synthetase: acsA (V6668_20545).
D-Glucose 1-phosphate <=> UDP-glucose. UTP + D-Glucose 1-phosphate <=> Diphosphate + UDP-glucose (R00289, EC 2.7.7.9). Catalysed by UTP--glucose-1-phosphate uridylyltransferase: galU (P9222_23885), galU (V6668_06635).
Thiamin monophosphate <=> Thiamine. Thiamin monophosphate + H2O <=> Thiamine + Orthophosphate (R02135, EC 3.1.3.100). Catalysed by ribosome biogenesis GTPase / thiamine phosphate phosphatase: rsgA (P9222_16435).
2-trans,6-trans-Farnesal <=> Farnesoic acid. 2-trans,6-trans-Farnesal + NAD+ + H2O <=> Farnesoic acid + NADH + H+ (R08146, EC 1.2.1.3). Catalysed by aldehyde dehydrogenase (NAD+): P9222_19985.
Uracil <=> 5,6-Dihydrouracil. 5,6-Dihydrouracil + NAD+ <=> Uracil + NADH + H+ (R00977, EC 1.3.1.1). Catalysed by dihydropyrimidine dehydrogenase (NAD+) subunit PreA: preA (V6668_27760).
3-Ureidopropionate <=> beta-Alanine. 3-Ureidopropionate + H2O <=> beta-Alanine + CO2 + Ammonia (R00905, EC 3.5.1.6). Catalysed by beta-ureidopropionase: V6668_27770.
Thymine <=> (R)-5,6-Dihydrothymine. (R)-5,6-Dihydrothymine + NAD+ <=> Thymine + NADH + H+ (R11026, EC 1.3.1.1). Catalysed by dihydropyrimidine dehydrogenase (NAD+) subunit PreA: preA.
(R)-3-Ureidoisobutyrate <=> (R)-3-Amino-2-methylpropanoate. (R)-3-Ureidoisobutyrate + H2O <=> (R)-3-Amino-2-methylpropanoate + CO2 + Ammonia (R04666, EC 3.5.1.6). Catalysed by beta-ureidopropionase: V6668_27770.
dUMP <=> dTMP. dUMP + 5,10-Methylenetetrahydrofolate <=> Dihydrofolate + dTMP (R02101, EC 2.1.1.45). Catalysed by thymidylate synthase: thyA (P9222_19240).
3-[(1-Carboxyvinyl)oxy]benzoate <=> 6-Amino-6-deoxyfutalosine. S-Adenosyl-L-methionine + 3-[(1-Carboxyvinyl)oxy]benzoate + H2O <=> 6-Amino-6-deoxyfutalosine + L-Methionine + HCO3- (R10667, EC 2.5.1.120). Catalysed by aminodeoxyfutalosine synthase: mqnE (P9222_11755), mqnE (V6668_24770).
Anthranilate <=> N-(5-Phospho-D-ribosyl)anthranilate. N-(5-Phospho-D-ribosyl)anthranilate + Diphosphate <=> Anthranilate + 5-Phospho-alpha-D-ribose 1-diphosphate (R01073, EC 2.4.2.18). Catalysed by anthranilate phosphoribosyltransferase: trpD (P9222_17775).
1-(2-Carboxyphenylamino)-1-deoxy-D-ribulose 5-phosphate <=> Indoleglycerol phosphate. 1-(2-Carboxyphenylamino)-1-deoxy-D-ribulose 5-phosphate <=> Indoleglycerol phosphate + CO2 + H2O (R03508, EC 4.1.1.48). Catalysed by indole-3-glycerol phosphate synthase: trpC (P9222_17780).
Indoleglycerol phosphate <=> L-Tryptophan. L-Serine + Indoleglycerol phosphate <=> L-Tryptophan + D-Glyceraldehyde 3-phosphate + H2O (R02722, EC 4.2.1.20). Catalysed by tryptophan synthase beta chain: trpB.
(2R)-3-Sulfolactate <=> 3-Sulfopyruvate. (2R)-3-Sulfolactate + NAD+ <=> 3-Sulfopyruvate + NADH + H+ (R07136, EC 1.1.1.37). Catalysed by malate dehydrogenase: mdh.
L-Aspartate 4-semialdehyde <=> L-2,4-Diaminobutanoate. L-Glutamate + L-Aspartate 4-semialdehyde <=> 2-Oxoglutarate + L-2,4-Diaminobutanoate (R06977, EC 2.6.1.76). Catalysed by diaminobutyrate-2-oxoglutarate transaminase: ectB (P9222_00230).
D-Glucuronate <=> D-Fructuronate (R01482, EC 5.3.1.12). Catalysed by glucuronate isomerase: uxaC (P9222_07360).
D-Mannonate <=> 2-Dehydro-3-deoxy-D-gluconate. D-Mannonate <=> 2-Dehydro-3-deoxy-D-gluconate + H2O (R05606, EC 4.2.1.8). Catalysed by mannonate dehydratase: uxuA (P9222_19970).
L-Tyrosine <=> 3-(4-Hydroxyphenyl)pyruvate. L-Tyrosine + 2-Oxoglutarate <=> 3-(4-Hydroxyphenyl)pyruvate + L-Glutamate (R00734, EC 2.6.1.9). Catalysed by histidinol-phosphate aminotransferase: hisC.
3-Oxopropanoate <=> Acetyl-CoA. 3-Oxopropanoate + CoA + NAD+ <=> Acetyl-CoA + CO2 + NADH + H+ (R00705, EC 1.2.1.18, 1.2.1.27). Catalysed by malonate-semialdehyde dehydrogenase (acetylating) / methylmalonate-semialdehyde dehydrogenase: V6668_01510.
3-Oxopropanoate <=> Acetyl-CoA. 3-Oxopropanoate + CoA + NADP+ <=> Acetyl-CoA + CO2 + NADPH + H+ (R00706, EC 1.2.1.18). Catalysed by malonate-semialdehyde dehydrogenase (acetylating) / methylmalonate-semialdehyde dehydrogenase: V6668_01510.
O-Phospho-L-homoserine <=> L-Threonine. O-Phospho-L-homoserine + H2O <=> L-Threonine + Orthophosphate (R01466, EC 4.2.3.1). Catalysed by threonine synthase: thrC (P9222_12880).
L-Xylulose 5-phosphate <=> L-Ribulose 5-phosphate. L-Ribulose 5-phosphate <=> L-Xylulose 5-phosphate (R03244, EC 5.1.3.22). Catalysed by L-ribulose-5-phosphate 3-epimerase: P9222_04085, P9222_32325.
L-Ribulose 5-phosphate <=> D-Xylulose 5-phosphate (R05850, EC 5.1.3.4). Catalysed by L-ribulose-5-phosphate 4-epimerase: P9222_05750, V6668_29945.
D-Galacturonate <=> D-Tagaturonate (R01983, EC 5.3.1.12). Catalysed by glucuronate isomerase: uxaC.
3-Aminopropanal <=> beta-Alanine. 3-Aminopropanal + NAD+ + H2O <=> beta-Alanine + NADH + H+ (R00904, EC 1.2.1.3). Catalysed by aldehyde dehydrogenase (NAD+): P9222_19985.
N4-Acetylaminobutanal <=> 4-Acetamidobutanoate. N4-Acetylaminobutanal + NAD+ + H2O <=> 4-Acetamidobutanoate + NADH + H+ (R05050, EC 1.2.1.3). Catalysed by aldehyde dehydrogenase (NAD+): P9222_19985.
D-Ribulose 5-phosphate + Formaldehyde <=> D-arabino-Hex-3-ulose 6-phosphate (R05338, EC 4.1.2.43). Catalysed by 3-hexulose-6-phosphate synthase: hxlA (V6668_12685).
(S)-1-Pyrroline-5-carboxylate <=> L-Proline. L-Proline + NADP+ <=> (S)-1-Pyrroline-5-carboxylate + NADPH + H+ (R01251, EC 1.5.1.2). Catalysed by pyrroline-5-carboxylate reductase: proC (P9222_18020).
3'-Phosphoadenylyl sulfate <=> Sulfite. Thioredoxin + 3'-Phosphoadenylyl sulfate <=> Thioredoxin disulfide + Sulfite + Adenosine 3',5'-bisphosphate (R02021, EC 1.8.4.8). Catalysed by phosphoadenosine phosphosulfate reductase: V6668_26650.
Glycine + Lipoylprotein <=> [Protein]-S8-aminomethyldihydrolipoyllysine + CO2 (R03425, EC 1.4.4.2). Catalysed by glycine cleavage system P protein (glycine dehydrogenase) subunit 1: gcvPA; glycine cleavage system P protein (glycine dehydrogenase) subunit 2: gcvPB.
dTDP-4-oxo-6-deoxy-D-glucose <=> dTDP-4-dehydro-beta-L-rhamnose (R06514, EC 5.1.3.13). Catalysed by dTDP-4-dehydrorhamnose 3,5-epimerase: rfbC (P9222_09525).
2,5-Dioxopentanoate <=> 2-Oxoglutarate. 2,5-Dioxopentanoate + NADP+ + H2O <=> 2-Oxoglutarate + NADPH + H+ (R00264, EC 1.2.1.3). Catalysed by aldehyde dehydrogenase (NAD+): P9222_19985.
(S)-1-Pyrroline-5-carboxylate <=> L-Proline. L-Proline + NAD+ <=> (S)-1-Pyrroline-5-carboxylate + NADH + H+ (R01248, EC 1.5.1.2). Catalysed by pyrroline-5-carboxylate reductase: proC.
3-Phospho-D-glycerate <=> 3-Phosphonooxypyruvate. 3-Phospho-D-glycerate + NAD+ <=> 3-Phosphonooxypyruvate + NADH + H+ (R01513, EC 1.1.1.95). Catalysed by D-3-phosphoglycerate dehydrogenase / 2-oxoglutarate reductase: serA (V6668_19195).
Chorismate <=> Prephenate (R01715, EC 5.4.99.5). Catalysed by chorismate mutase: aroH (P9222_17760); chorismate mutase: V6668_23690.
Phenylpyruvate <=> L-Phenylalanine. L-Phenylalanine + 2-Oxoglutarate <=> Phenylpyruvate + L-Glutamate (R00694, EC 2.6.1.9). Catalysed by histidinol-phosphate aminotransferase: hisC.
Dihydrolipoylprotein <=> Enzyme N6-(dihydrolipoyl)lysine. Dihydrolipoylprotein + Lipoyl-carrier protein E2 <=> Glycine cleavage system H + Enzyme N6-(dihydrolipoyl)lysine (R12432, EC 2.3.1.204). Catalysed by lipoyl-[GcvH]:protein N-lipoyltransferase: V6668_03500.
(2S)-2-Amino-4-{[(1R)-1-carboxy-2-(1H-imidazol-4-yl)ethyl]amino}butanoate <=> Staphylopine. Staphylopine + NADP+ + H2O <=> (2S)-2-Amino-4-{[(1R)-1-carboxy-2-(1H-imidazol-4-yl)ethyl]amino}butanoate + Pyruvate + NADPH + H+ (R12237, EC 1.5.1.52). Catalysed by staphylopine/pseudopaline/yersinopine dehydrogenase: V6668_24335.
O-Acetyl-L-serine + Hydrogen sulfide <=> L-Cysteine. O-Acetyl-L-serine + Hydrogen sulfide <=> L-Cysteine + Acetate (R00897, EC 2.5.1.47). Catalysed by cysteine synthase: cysK (P9222_04970), cysK (P9222_16635).
Nitrite <=> Ammonia. Ammonia + 3 NAD+ + 2 H2O <=> Nitrite + 3 NADH + 3 H+ (R00787, EC 1.7.1.4). Catalysed by nitrite reductase [NAD(P)H] small subunit: nirD (P9222_14990).
Nitrite <=> Ammonia. Ammonia + 3 NADP+ + 2 H2O <=> Nitrite + 3 NADPH + 3 H+ (R00789, EC 1.7.1.4). Catalysed by nitrite reductase [NAD(P)H] small subunit: nirD.
UDP-N-acetyl-alpha-D-glucosamine <=> UDP-N-acetyl-D-mannosamine (R00420, EC 5.1.3.14). Catalysed by UDP-N-acetylglucosamine 2-epimerase (non-hydrolysing): wecB (P9222_08715), wecB (P9222_12335), wecB (V6668_27580).
